One subsystem of LPL_RA8 (Devlin-Moyer/macaw), a genome-scale metabolic model of Lactiplantibacillus plantarum WCFS1: 5 reactions and 6 genes.

- ATP + D-Glucose -> ADP + D-glucose-6-phosphate + H+ in the system. alpha-D-glucopyranose 6-kinase;ATP:D-glucose 6-phosphotransferase;glucokinase;hexokinase (EC 2.7.1.1, 2.7.1.2), encoded by lp_1573.
- D-glucose-6-phosphate <-> beta-D-fructofuranose 6-phosphate in the system. phosphoglucose isomerase;glucose-6-phosphate isomerase;Glucose-6-phosphate isomerase;glucose 6-phosphate isomerase;phosphohexose isomerase (EC 5.3.1.9), encoded by lp_2502.
- ATP + beta-D-fructofuranose 6-phosphate -> ADP + fructose 1,6-bisphosphate + H+ in the system. 6-phosphofructokinase;6-phosphofructose kinase (EC 2.7.1.11), encoded by lp_1898.
- fructose 1,6-bisphosphate <-> glycerone phosphate + D-glyceraldehyde 3-phosphate in the system. D-fructose-1,6-bisphosphate D-glyceraldehyde-3-phosphate-lyase (glycerone-phosphate-forming);fructose-bisphosphate aldolase;fructose bisphosphate aldolase;fructose-1,6-bisphosphate aldolase;fructose-1,6-biphosphate aldolase;fructose-1,6-phosphate aldolase (EC 4.1.2.13), encoded by lp_0330.
- ->. transport of D-glucose, encoded by lp_3557 or lp_3611.

Genes: lp_1898, lp_0330, lp_2502, lp_1573, lp_3557, lp_3611

Subsystem: 1,3-propanediol biosynthesis (engineered)